Ascorbate and aldarate metabolism in Rhodomicrobium vannielii (strain ATCC 17100 / ATH 3.1.1 / DSM 162 / LMG 4299)
Subsystem of Path2Models BMID000000140294, a genome-scale metabolic model of Rhodomicrobium vannielii (strain ATCC 17100 / ATH 3.1.1 / DSM 162 / LMG 4299). It holds 4 reactions and 6 genes.
The model assigns no subsystems; reactions are grouped by the KEGG pathway of their KEGG reaction, so a group may be only a fragment of its pathway. Arrows are two-way because the pipeline did not curate directions.

reaction | equation | compartment | EC | gene rule | PMID
MNXR5727_i: 2,5-dioxopentanoate:NADP+ 5-oxidoreductase | H2O + NADP(+) + 2,5-dioxopentanoate <-> 2 H(+) + 2-oxoglutarate + NADPH | intracellular | 1.2.1.-, 1.2.1.26, 1.2.1.3 | Rvan_1827 or Rvan_2307 | -
MNXR2498_i: galactarate hydro-lyase (5-dehydro-4-deoxy-D-glucarate-forming) | H2O + 5-dehydro-4-deoxy-D-glucarate(2-) <-> D-galactarate | intracellular | 4.2.1.42 | MetaCyc_GHZT_3625_MONOMER | -
MNXR24865_i: UDP-glucose:NAD+ 6-oxidoreductase | H2O + UDP-D-glucose(2-) + 2 NAD(+) <-> 3 H(+) + 2 NADH(2-) + UDP-alpha-D-glucuronate(3-) | intracellular | 1.1.1.22 | Rvan_2278 or MetaCyc_GHZT_436_MONOMER or MetaCyc_GHZT_2315_MONOMER | -
MNXR31570_i: D-Glucuronolactone:NAD+ oxidoreductase | 3 H(+) + NADH(2-) + D-glucarate <-> D-glucurono-6,3-lactone + 2 H2O + NAD(+) | intracellular | 1.2.1.3 | Rvan_1827 or Rvan_2307 | -